203.100 (emmamglass/PATHGENN): Aminobenzoate degradation
Organism: Campylobacter rectus
4 reactions and 4 genes.
The model file names no subsystems; reactions are grouped by the subsystem or pathway that their identifiers have in BiGG, VMH, KEGG or MetaCyc, so a group may be only a fragment of its pathway.
Identifiers like lagg:B0E33_10030 are KEGG genes, often of other species, which seem to stand in for this genome's matching genes.

reaction | equation | compartment | EC | gene rule | PMID
rxn03869_c: Acylamide aminohydrolase | Benzamide + H2O -> Benzoate + NH3 | cytosol | 3.5.1.4 | lagg:B0E33_10030 | -
rxn03870_c: Nitrile aminohydrolase | Cyanobenzene + 2 H2O <-> NH3 + Benzoate | cytosol | 3.5.5.1 | ccv:CCV52592_0982 | -
rxn03969_c: vanillin:NAD oxidoreductase | Vanillin + H2O + NAD <-> Vanillate + NADH + 2 H+ | cytosol | 1.2.1.67 | pstg:E8M01_18255 | -
rxn00921_c: 4-Hydroxybenzoate Carboxy-Lyase (Phenol-Forming) | 4-Hydroxybenzoate + H+ -> Phenol + CO2 | cytosol | 4.1.1.61 | cju:C8J_0719 | -

Genes: lagg:B0E33_10030, pstg:E8M01_18255, cju:C8J_0719, ccv:CCV52592_0982